One subsystem of AGORA2 Clostridium clostridioforme 2 1 49FAA, a genome-scale metabolic model of Clostridium clostridioforme 2 1 49FAA, version 2.01: 10 reactions and 11 genes.

- 2-Dehydropantoate <-> 3-methyl-2-oxobutanoate + formaldehyde in the cytosol. 2 dehydropantoate formaldehyde lyase 3 methyl 2 oxobutanoate forming, encoded by HMPREF9467_RS18665. MetaNetX MNXR7147.
- apoprotein + CoA -> acyl carrier protein + H+ + adenosine 3,5-bismonophosphate(4-) in the cytosol. acyl-carrier protein synthase (EC 2.7.8.7), encoded by HMPREF9467_RS05265 or (WP_002586237.1 or HMPREF9467_RS10845). MetaNetX MNXR81542.
- 2-Dehydropantoate + H+ + NADPH -> NADP+ + (R)-Pantoate in the cytosol. 2-dehydropantoate 2-reductase (EC 1.1.1.169), encoded by 742735.4.2423.peg or 742735.4.2510.peg.
- ATP + (R)-Pantothenate -> D-4-Phosphopantothenate + ADP + H+ in the cytosol. Pantothenate Kinase (EC 2.7.1.33), encoded by 742735.4.649_9.peg. Rhea 16376; KEGG R03018; MetaNetX MNXR103050.
- D-4-Phosphopantothenate + ATP + L-cysteine -> N-((R)-4-Phosphopantothenoyl)-L-cysteine + AMP + H+ + Diphosphate in the cytosol. Phosphopantothenate-Cysteine Ligase (EC 6.3.2.-, 6.3.2.5), encoded by HMPREF9467_RS03090. Rhea 25159; KEGG R04230; MetaNetX MNXR103120.
- N-((R)-4-Phosphopantothenoyl)-L-cysteine + H+ -> CO2 + Pantetheine 4-phosphate in the cytosol. Phosphopantothenoylcysteine Decarboxylase (EC 4.1.1.36), encoded by 742735.4.650.peg. Rhea 16796; KEGG R03269; MetaNetX MNXR103098.
- ATP + H+ + Pantetheine 4-phosphate -> Dephospho-CoA + Diphosphate in the cytosol. Phosphopantetheine Adenylyltransferase (Ec 2.7.7.3), encoded by 742735.4.1149_15.peg. MetaNetX MNXR4514.
- ATP + Dephospho-CoA -> ADP + CoA + H+ in the cytosol. Dephospho Coenzyme A Kinase (EC 2.7.1.24), encoded by 742735.4.3790_12.peg. Rhea 18248; KEGG R00130; MetaNetX MNXR97762.
- ATP + pantetheine <-> ADP + H+ + Pantetheine 4-phosphate in the cytosol. ATP:Pantothenate 4-Phosphotransferase (EC 2.7.1.33), encoded by 742735.4.649_9.peg. MetaNetX MNXR5843.
- D-4-Phosphopantothenate + CTP + L-cysteine -> N-((R)-4-Phosphopantothenoyl)-L-cysteine + CMP + H+ + Diphosphate in the cytosol. (R)-4-Phosphopantothenate:L-Cysteine Ligase Ec:6.3.2.5, encoded by 742735.4.650.peg. MetaNetX MNXR4400.

Genes: HMPREF9467_RS18665, HMPREF9467_RS05265, WP_002586237.1, HMPREF9467_RS10845, 742735.4.3790_12.peg, 742735.4.2423.peg, 742735.4.2510.peg, 742735.4.649_9.peg, 742735.4.650.peg, HMPREF9467_RS03090, 742735.4.1149_15.peg

Subsystem: CoA synthesis